638_or_mb1_mdr_rdr_dp_mb2_lib_bz_fix (emmaatlls/git_repository_emma): Energy Production and Conversion
Organism: an organism or community that the file does not name
3 reactions and 2 genes.
The model file names no subsystems; reactions are grouped by the subsystem or pathway that their identifiers have in BiGG, VMH, KEGG or MetaCyc, so a group may be only a fragment of its pathway.

- Flavin adenine dinucleotide reduced + Menaquinone 7 => Flavin adenine dinucleotide oxidized + Menaquinol 7 in the cytosol. FADH2 dehydrogenase (menaquinone 7 as acceptor), encoded by PIEJJB_01125.
- L-Malate + Menaquinone 7 => Menaquinol 7 + Oxaloacetate in the cytosol. Malate dehydrogenase (menaquinone 7 as acceptor), encoded by PIEJJB_03308.
- ATP + D-Ribulose => ADP + D-Ribulose 5-phosphate + H+ in the cytosol. D-ribulokinase (reversible), no gene assigned.